AGORA2 Enterococcus faecium E3083: Glutamate metabolism
Organism: Enterococcus faecium E3083
6 reactions and 6 genes.

- D-Glutamate <-> L-glutamate in the cytosol. glutamate racemase (EC 5.1.1.3), encoded by 1138924.3.286.peg.
- 2-Oxoglutarate + L-alanine <-> L-glutamate + Pyruvate in the cytosol. L-Alanine Transaminase (EC 2.6.1.2), encoded by 1138924.3.172.peg.
- ATP + L-glutamate + Ammonium -> ADP + L-glutamine + H+ + phosphate in the cytosol. Glutamine Synthetase (EC 6.3.1.2), encoded by 1138924.3.2126_18.peg.
- L-glutamine + H2O -> L-glutamate + Ammonium in the cytosol. glutaminase (EC 1.4.1.13, 1.4.7.1, 3.5.1.2, 3.5.1.38, 4.3.3.6, 6.3.4.2, 6.3.5.2, 6.3.5.4, 6.3.5.5), encoded by 1138924.3.468.peg.
- L-glutamate + H+ -> 4-Aminobutanoate + CO2 in the cytosol. Glutamate Decarboxylase (EC 4.1.1.15), encoded by OKO_RS10600.
- L-glutamate + H2O + NADP+ <-> 2-Oxoglutarate + H+ + NADPH + Ammonium in the cytosol. glutamate dehydrogenase (NADP) (EC 1.4.1.4), encoded by 1138924.3.780_8.peg.